A KEGG organism pathway
Organism: Brachybacterium saurashtrense (Prokaryotes > Bacteria > Actinomycetota > Brachybacterium)
Genes are placed on KEGG's reference pathway by orthology. The organism may not use every step.

Reaction sequence 1:
Step 1: Nitrate => Nitrite. Nitrite + Acceptor + H2O <=> Nitrate + Reduced acceptor (R00798, EC 1.7.99.-). Catalysed by nitrate reductase / nitrite oxidoreductase, alpha subunit: DWV08_06790; nitrate reductase / nitrite oxidoreductase, beta subunit: narH (DWV08_06785); nitrate reductase gamma subunit: narI (DWV08_06775). Alternatively: Nitrate + Hydroquinone <=> Nitrite + Quinone + H2O (R09497, EC 1.7.5.1). Catalysed by nitrate reductase / nitrite oxidoreductase, alpha subunit: DWV08_06790; nitrate reductase / nitrite oxidoreductase, beta subunit: narH; nitrate reductase gamma subunit: narI.
Step 2: Nitrite => Ammonia. Ammonia + 3 NAD+ + 2 H2O <=> Nitrite + 3 NADH + 3 H+ (R00787, EC 1.7.1.15). Catalysed by nitrite reductase (NADH) large subunit: DWV08_06840; nitrite reductase (NADH) small subunit: DWV08_06845.

Reaction sequence 2 (genes listed for only part of it):
Step 1: Nitrate => Nitrite. Reaction R00798 (DWV08_06790, narH, narI), as in step 1 of reaction sequence 1.
Step 2: Nitrite => Nitric oxide. Nitric oxide + H2O + Ferricytochrome c <=> Nitrite + Ferrocytochrome c + H+ (R00783, EC 1.7.2.1). Catalysed by nitrite reductase (NO-forming): DWV08_01790. Alternatively: Nitric oxide + H2O + Oxidized azurin <=> Nitrite + Reduced azurin + H+ (R00785, EC 1.7.2.1). Catalysed by nitrite reductase (NO-forming): DWV08_01790.
Step 3: Nitric oxide => Nitrous oxide. Reaction R00294. No gene is listed for this step.
Step 4: Nitrous oxide => Nitrogen. Reaction R02804. No gene is listed for this step.

This pathway is Nitrogen cycle - Brachybacterium saurashtrense.
KEGG pathway bsau01310
Class: Pathway map

Modules complete in this genome:
  Dissimilatory nitrate reduction, nitrate => ammonia (M00530)
